One subsystem of Path2Models BMID000000140369, a genome-scale metabolic model of Photobacterium profundum SS9: 16 reactions and 17 genes.
The model assigns no subsystems; reactions are grouped by the KEGG pathway of their KEGG reaction, so a group may be only a fragment of its pathway. Arrows are two-way because the pipeline did not curate directions.

1. Biotinyl-5'-AMP:apo-[carboxylase] ligase (AMP-forming), EC 6.3.4.10, 6.3.4.11, 6.3.4.15, 6.3.4.9
   H(+) + AMP + Holo-[carboxylase] <-> biotinyl-5'-AMP + Apo-[carboxylase]  (intracellular)
   Genes: PBPRA3445

2. biotin:CoA ligase (AMP-forming), EC 6.2.1.11, 6.3.4.10, 6.3.4.11, 6.3.4.15, 6.3.4.9
   H(+) + ATP + biotin <-> diphosphate(3-) + biotinyl-5'-AMP  (intracellular)
   Genes: PBPRA3445

3. 7,8-Diaminononanoate:carbon-dioxide cyclo-ligase, EC 6.3.3.3
   3 H(+) + dethiobiotin(1-) + ADP + phosphate <-> 7,8-diaminononanoate cation + CO(2) + ATP  (intracellular)
   Genes: PBPRA2326

4. 6-Carboxyhexanoyl-CoA:L-alanine C-carboxyhexanoyltransferase (decarboxylating), EC 2.3.1.47
   H(+) + L-alanine zwitterion + pimeloyl-CoA(5-) <-> 8-amino-7-oxononanoic acid zwitterion + CoA + CO(2)  (intracellular)
   Genes: PBPRA2328

5. S-Adenosyl-L-methionine:8-amino-7-oxononanoate aminotransferase, EC 2.6.1.62
   8-amino-7-oxononanoic acid zwitterion + S-adenosyl-L-methionine <-> 7,8-diaminononanoate cation + S-adenosyl-4-methylthio-2-oxobutanoate  (intracellular)
   Genes: PBPRA2330

6. RXN-11484.c, EC 2.3.1.47
   8-amino-7-oxononanoic acid zwitterion + CO(2) + holo-[acyl-carrier protein] <-> Pimelyl-[acyl-carrier protein] + L-alanine zwitterion  (intracellular)
   Genes: PBPRA2328

7. pimelyl-[acyl-carrier protein] methyl ester hydrolase, EC 3.1.1.85
   Pimelyl-[acyl-carrier protein] + methanol <-> Pimelyl-[acyl-carrier protein] methyl ester + H2O  (intracellular)
   Genes: PBPRA0179

8. glutaryl-[acp]-methyl-ester:malonyl-[acyl-carrier protein] C-acyltransferase (decarboxylating), EC 2.3.1.179, 2.3.1.41
   CO(2) + holo-[acyl-carrier protein] + 3-Ketopimeloyl-[acp] methyl ester <-> carboxyacetyl-[acyl-carrier protein] + Glutaryl-[acp] methyl ester  (intracellular)
   Genes: PBPRA2658 or PBPRB0107 or PBPRA1197 or PBPRB0104

9. S-adenosyl-L-methionine:malonyl-CoA O-methyltransferase, EC 2.1.1.197
   H(+) + S-adenosyl-L-homocysteine + Malonyl-[acp] methyl ester <-> S-adenosyl-L-methionine + carboxyacetyl-[acyl-carrier protein]  (intracellular)
   Genes: PBPRA2327

10. dethiobiotin:sulfur sulfurtransferase, EC 2.8.1.6
   2 H(+) + dethiobiotin(1-) + 2 S-adenosyl-L-methionine + 2 e(-) + a sulfur acceptor <-> biotin + 2 5'-deoxyadenosine + 2 L-methionine zwitterion  (intracellular)
   Genes: PBPRA2329

11. Biotin sulfoxide reductase, EC 1.-.-.-
   H2O + biotin + NADP(+) <-> H(+) + biotinate sulfoxide + NADPH  (intracellular)
   Genes: PBPRB0079

12. malonyl-[acyl-carrier protein]-methyl-ester:malonyl-[acyl-carrier protein] C-acyltransferase, EC 2.3.1.179, 2.3.1.41
   CO(2) + holo-[acyl-carrier protein] + 3-Ketoglutaryl-[acp] methyl ester <-> carboxyacetyl-[acyl-carrier protein] + Malonyl-[acp] methyl ester  (intracellular)
   Genes: PBPRA2658 or PBPRB0107 or PBPRA1197 or PBPRB0104

13. 3-hydroxyglutaryl-[acp]-methyl-ester:NADP+ oxidoreductase, EC 1.1.1.100
   H(+) + NADPH + 3-Ketoglutaryl-[acp] methyl ester <-> NADP(+) + 3-Hydroxyglutaryl-[acp] methyl ester  (intracellular)
   Genes: PBPRA1195 or PBPRB0105 or PBPRB1106 or PBPRB1562

14. 3-hydroxyglutaryl-[acp]-methyl-ester hydro-lyase, EC 4.2.1.59
   H2O + Enoylglutaryl-[acp] methyl ester <-> 3-Hydroxyglutaryl-[acp] methyl ester  (intracellular)
   Genes: PBPRA2957

15. 3-hydroxypimeloyl-[acp]-methyl-ester:NADP+ oxidoreductase, EC 1.1.1.100
   H(+) + NADPH + 3-Ketopimeloyl-[acp] methyl ester <-> NADP(+) + 3-Hydroxypimeloyl-[acp] methyl ester  (intracellular)
   Genes: PBPRA1195 or PBPRB0105 or PBPRB1106 or PBPRB1562

16. 3-hydroxypimeloyl-[acp]-methyl-ester hydro-lyase, EC 4.2.1.59
   H2O + Enoylpimeloyl-[acp] methyl ester <-> 3-Hydroxypimeloyl-[acp] methyl ester  (intracellular)
   Genes: PBPRA2957

Genes: PBPRA3445, PBPRA2329, PBPRA2326, PBPRA2330, PBPRA2328, PBPRA0179, PBPRA2327, PBPRA1195, PBPRB0105, PBPRB1106, PBPRB1562, PBPRA2957, PBPRA2658, PBPRB0107, PBPRA1197, PBPRB0104, PBPRB0079

Subsystem: Biotin metabolism